Transport [erm, gm] in Saccharomyces cerevisiae S288C
Subsystem of The Consensus Genome-Scale Metabolic Model of Yeast (hongzhonglu/digital_cell_course), a genome-scale metabolic model of Saccharomyces cerevisiae S288C. It holds 24 reactions.

1. diglyceride (1-16:0, 2-16:1) transport, ER membrane-Golgi membrane (r_3789)
   diglyceride (1-16:0, 2-16:1) [endoplasmic reticulum membrane] <-> diglyceride (1-16:0, 2-16:1) [Golgi membrane]

2. diglyceride (1-16:1, 2-16:1) transport, ER membrane-Golgi membrane (r_3790)
   diglyceride (1-16:1, 2-16:1) [endoplasmic reticulum membrane] <-> diglyceride (1-16:1, 2-16:1) [Golgi membrane]

3. diglyceride (1-18:0, 2-16:1) transport, ER membrane-Golgi membrane (r_3791)
   diglyceride (1-18:0, 2-16:1) [endoplasmic reticulum membrane] <-> diglyceride (1-18:0, 2-16:1) [Golgi membrane]

4. diglyceride (1-18:1, 2-16:1) transport, ER membrane-Golgi membrane (r_3792)
   diglyceride (1-18:1, 2-16:1) [endoplasmic reticulum membrane] <-> diglyceride (1-18:1, 2-16:1) [Golgi membrane]

5. diglyceride (1-16:0, 2-18:1) transport, ER membrane-Golgi membrane (r_3793)
   diglyceride (1-16:0, 2-18:1) [endoplasmic reticulum membrane] <-> diglyceride (1-16:0, 2-18:1) [Golgi membrane]

6. diglyceride (1-16:1, 2-18:1) transport, ER membrane-Golgi membrane (r_3794)
   diglyceride (1-16:1, 2-18:1) [endoplasmic reticulum membrane] <-> diglyceride (1-16:1, 2-18:1) [Golgi membrane]

7. diglyceride (1-18:0, 2-18:1) transport, ER membrane-Golgi membrane (r_3795)
   diglyceride (1-18:0, 2-18:1) [endoplasmic reticulum membrane] <-> diglyceride (1-18:0, 2-18:1) [Golgi membrane]

8. diglyceride (1-18:1, 2-18:1) transport, ER membrane-Golgi membrane (r_3796)
   diglyceride (1-18:1, 2-18:1) [endoplasmic reticulum membrane] <-> diglyceride (1-18:1, 2-18:1) [Golgi membrane]

9. phosphatidate (1-16:0, 2-16:1) transport, ER membrane-Golgi membrane (r_3797)
   phosphatidate (1-16:0, 2-16:1) [endoplasmic reticulum membrane] <-> phosphatidate (1-16:0, 2-16:1) [Golgi membrane]

10. phosphatidate (1-16:1, 2-16:1) transport, ER membrane-Golgi membrane (r_3798)
   phosphatidate (1-16:1, 2-16:1) [endoplasmic reticulum membrane] <-> phosphatidate (1-16:1, 2-16:1) [Golgi membrane]

11. phosphatidate (1-18:0, 2-16:1) transport, ER membrane-Golgi membrane (r_3799)
   phosphatidate (1-18:0, 2-16:1) [endoplasmic reticulum membrane] <-> phosphatidate (1-18:0, 2-16:1) [Golgi membrane]

12. phosphatidate (1-18:1, 2-16:1) transport, ER membrane-Golgi membrane (r_3800)
   phosphatidate (1-18:1, 2-16:1) [endoplasmic reticulum membrane] <-> phosphatidate (1-18:1, 2-16:1) [Golgi membrane]

13. phosphatidate (1-16:0, 2-18:1) transport, ER membrane-Golgi membrane (r_3801)
   phosphatidate (1-16:0, 2-18:1) [endoplasmic reticulum membrane] <-> phosphatidate (1-16:0, 2-18:1) [Golgi membrane]

14. phosphatidate (1-16:1, 2-18:1) transport, ER membrane-Golgi membrane (r_3802)
   phosphatidate (1-16:1, 2-18:1) [endoplasmic reticulum membrane] <-> phosphatidate (1-16:1, 2-18:1) [Golgi membrane]

15. phosphatidate (1-18:0, 2-18:1) transport, ER membrane-Golgi membrane (r_3803)
   phosphatidate (1-18:0, 2-18:1) [endoplasmic reticulum membrane] <-> phosphatidate (1-18:0, 2-18:1) [Golgi membrane]

16. phosphatidate (1-18:1, 2-18:1) transport, ER membrane-Golgi membrane (r_3804)
   phosphatidate (1-18:1, 2-18:1) [endoplasmic reticulum membrane] <-> phosphatidate (1-18:1, 2-18:1) [Golgi membrane]

17. 1-phosphatidyl-1D-myo-inositol (1-16:0, 2-16:1) transport, ER membrane-Golgi membrane (r_3805)
   1-phosphatidyl-1D-myo-inositol (1-16:0, 2-16:1) [endoplasmic reticulum membrane] <-> 1-phosphatidyl-1D-myo-inositol (1-16:0, 2-16:1) [Golgi membrane]

18. 1-phosphatidyl-1D-myo-inositol (1-16:1, 2-16:1) transport, ER membrane-Golgi membrane (r_3806)
   1-phosphatidyl-1D-myo-inositol (1-16:1, 2-16:1) [endoplasmic reticulum membrane] <-> 1-phosphatidyl-1D-myo-inositol (1-16:1, 2-16:1) [Golgi membrane]

19. 1-phosphatidyl-1D-myo-inositol (1-18:0, 2-16:1) transport, ER membrane-Golgi membrane (r_3807)
   1-phosphatidyl-1D-myo-inositol (1-18:0, 2-16:1) [endoplasmic reticulum membrane] <-> 1-phosphatidyl-1D-myo-inositol (1-18:0, 2-16:1) [Golgi membrane]

20. 1-phosphatidyl-1D-myo-inositol (1-18:1, 2-16:1) transport, ER membrane-Golgi membrane (r_3808)
   1-phosphatidyl-1D-myo-inositol (1-18:1, 2-16:1) [endoplasmic reticulum membrane] <-> 1-phosphatidyl-1D-myo-inositol (1-18:1, 2-16:1) [Golgi membrane]

21. 1-phosphatidyl-1D-myo-inositol (1-16:0, 2-18:1) transport, ER membrane-Golgi membrane (r_3809)
   1-phosphatidyl-1D-myo-inositol (1-16:0, 2-18:1) [endoplasmic reticulum membrane] <-> 1-phosphatidyl-1D-myo-inositol (1-16:0, 2-18:1) [Golgi membrane]

22. 1-phosphatidyl-1D-myo-inositol (1-16:1, 2-18:1) transport, ER membrane-Golgi membrane (r_3810)
   1-phosphatidyl-1D-myo-inositol (1-16:1, 2-18:1) [endoplasmic reticulum membrane] <-> 1-phosphatidyl-1D-myo-inositol (1-16:1, 2-18:1) [Golgi membrane]

23. 1-phosphatidyl-1D-myo-inositol (1-18:0, 2-18:1) transport, ER membrane-Golgi membrane (r_3811)
   1-phosphatidyl-1D-myo-inositol (1-18:0, 2-18:1) [endoplasmic reticulum membrane] <-> 1-phosphatidyl-1D-myo-inositol (1-18:0, 2-18:1) [Golgi membrane]

24. 1-phosphatidyl-1D-myo-inositol (1-18:1, 2-18:1) transport, ER membrane-Golgi membrane (r_3812)
   1-phosphatidyl-1D-myo-inositol (1-18:1, 2-18:1) [endoplasmic reticulum membrane] <-> 1-phosphatidyl-1D-myo-inositol (1-18:1, 2-18:1) [Golgi membrane]